One subsystem of ModelinRefCondition_dgdg184_6_9_12_15_c (bgoli/cbmpy-dev), a genome-scale metabolic model of an organism or community that the file does not name: 7 reactions.
The model file names no subsystems; reactions are grouped by the subsystem or pathway that their identifiers have in BiGG, VMH, KEGG or MetaCyc, so a group may be only a fragment of its pathway.

1. 1,4-dihydroxy-2-naphthoate phytyltransferase
   2 Oxidized ferredoxin + Phytyl diphosphate + 1,4-Dihydroxy-2-naphthoate → H+ + CO2 + Diphosphate + 2 Reduced ferredoxin + Demethylphylloquinone  (cytosol)

2. homogenitisate phytyltransferase, EC 2.5.1.115
   H+ + Homogentisate + Phytyl diphosphate → CO2 + Diphosphate + 2-Methyl-6-phytylquinol  (cytosol)

3. tocopherol cyclase (d), EC 5.5.1.24
   2-Methyl-6-phytylquinol → delta-Tocopherol  (cytosol)

4. tocopherol O-methyltransferase(2), EC 2.1.1.95
   S-Adenosyl-L-methionine + delta-Tocopherol ⇌ H+ + S-Adenosyl-L-homocysteine + beta-Tocopherol  (cytosol)

5. 2-methyl-6-phytylbenzoquinone methyltransferase, EC 2.1.1.295
   S-Adenosyl-L-methionine + 2-Methyl-6-phytylquinol ⇌ H+ + S-Adenosyl-L-homocysteine + 2,3-Dimethyl-5-phytylquinol  (cytosol)

6. tocopherol cyclase (g), EC 5.5.1.24
   2,3-Dimethyl-5-phytylquinol ⇌ gamma-Tocopherol  (cytosol)

7. tocopherol O-methyltransferase, EC 2.1.1.95
   S-Adenosyl-L-methionine + gamma-Tocopherol ⇌ H+ + S-Adenosyl-L-homocysteine + alpha-Tocopherol  (cytosol)

Subsystem: Ubiquinone and other pterpenoids biosynthesis